One subsystem of SRR9274575.asm1 (Gibbons-Lab/2021_microbiome_course_data), a genome-scale metabolic model of an organism or community that the file does not name: 11 reactions and 15 genes.
The model file names no subsystems; reactions are grouped by the subsystem or pathway that their identifiers have in BiGG, VMH, KEGG or MetaCyc, so a group may be only a fragment of its pathway.

1. Acetate kinase, EC 2.7.2.1, 2.7.2.15
   Acetate + ATP <=> Acetyl phosphate + ADP  (cytosol)
   Genes: k141_26_125 or k141_74_14
   Rhea 11352, 11353; KEGG R00315; MetaNetX MNXR95269

2. Phosphotransacetylase, EC 2.3.1.8
   Acetyl-CoA + Phosphate <=> Acetyl phosphate + CoA  (cytosol)
   Genes: k141_74_13
   Rhea 19521, 19522; KEGG R00230; MetaNetX MNXR103319

3. Alcohol dehydrogenase (L-lactaldehyde), EC 1.1.1.21, 1.1.1.6, 1.1.1.78
   L-Lactaldehyde + NAD+ <=> H+ + Methylglyoxal + NADH  (cytosol)
   Genes: k141_26_133
   KEGG R02531, R10715; MetaNetX MNXR95715

4. PANO
   H2O + Methylglyoxal + NAD+ => 2 H+ + NADH + Pyruvate  (cytosol)
   Genes: k141_26_145

5. Pyruvate formate lyase, EC 2.3.1.54
   CoA + Pyruvate => Acetyl-CoA + Formate  (cytosol)
   Genes: k141_41_13 or (k141_41_13 and k141_41_14)
   Rhea 11844, 11845; KEGG R00212; MetaNetX MNXR102514

6. Acetaldehyde dehydrogenase (acetylating), EC 1.2.1.10
   Acetaldehyde + CoA + NAD+ <=> Acetyl-CoA + H+ + NADH  (cytosol)
   Genes: k141_33_24 or k141_48_20
   Rhea 23288, 23289; KEGG R00228; MetaNetX MNXR95210

7. Aldose reductase (acetol)
   Acetol cytosol + H+ + NADPH => (S)-Propane-1,2-diol + NADP+  (cytosol)
   Genes: k141_2_1 or k141_33_24
   MetaNetX MNXR95789

8. Lactate racemase, EC 5.1.2.1
   L-Lactate <=> D-Lactate  (cytosol)
   Genes: k141_2_17
   Rhea 10960, 10961; KEGG R01450; MetaNetX MNXR101281

9. Sodium transport out via ABC system, EC 3.6.3.15, 3.6.3.7
   ATP [cytosol] + H2O [cytosol] + Sodium [cytosol] => ADP [cytosol] + H+ [cytosol] + Sodium [extracellular space] + Phosphate [cytosol]
   Genes: k141_41_70
   Rhea 14633, 14634; MetaNetX MNXR101802

10. Alcohol dehydrogenase  reverse rxn  acetaldehyde   ethanol, EC 1.1.1.1, 1.1.1.71
   Acetaldehyde + H+ + NADH <=> Ethanol + NAD+  (cytosol)
   Genes: k141_19_97 or k141_26_110
   Rhea 25290, 25291; KEGG R00754; MetaNetX MNXR95725

11. Alcohol dehydrogenase (ethanol), EC 1.1.1.1, 1.1.1.71
   Ethanol + NAD+ <=> Acetaldehyde + H+ + NADH  (cytosol)
   Genes: k141_19_66 or k141_19_97 or k141_26_110 or k141_33_24 or k141_48_20
   Rhea 25290, 25291; KEGG R00754; MetaNetX MNXR95725

Genes: k141_33_24, k141_48_20, k141_26_125, k141_74_14, k141_26_133, k141_19_97, k141_26_110, k141_19_66, k141_2_1, k141_2_17, k141_41_70, k141_26_145, k141_41_13, k141_41_14, k141_74_13

Subsystem: Pyruvate metabolism